One subsystem of Path2Models BMID000000140407, a genome-scale metabolic model of Streptococcus pyogenes serotype M12 (strain MGAS9429): 4 reactions and 5 genes.
The model assigns no subsystems; reactions are grouped by the KEGG pathway of their KEGG reaction, so a group may be only a fragment of its pathway. Arrows are two-way because the pipeline did not curate directions.

- H(+) + NADH(2-) + acetyl-CoA(4-) <-> CoA + oxirane + NAD(+) in the intracellular. R05351 (EC 1.1.1.-), encoded by MGAS9429_Spy1671. KEGG R05351.
- H(+) + NADH(2-) + trans-3-Chloroallyl aldehyde <-> 3-chloroprop-2-en-1-ol + NAD(+) in the intracellular. trans-3-Chloro-2-propene-1-ol:NAD+ oxidoreductase (EC 1.1.1.1), encoded by MGAS9429_Spy0040 or MGAS9429_Spy0041 or MGAS9429_Spy0953. KEGG R05233.
- H(+) + NADH(2-) + cis-3-Chloroallyl aldehyde <-> cis-3-chloroprop-2-en-1-ol + NAD(+) in the intracellular. cis-3-chloro-2-propene-1-ol:NAD+ oxidoreductase (EC 1.1.1.1), encoded by MGAS9429_Spy0040 or MGAS9429_Spy0041 or MGAS9429_Spy0953. KEGG R05234.
- H(+) + glycolate + Cl(-) <-> chloroacetate + H2O in the intracellular. Chloroacetic acid halidohydrolase (EC 3.8.1.10, 3.8.1.2, 3.8.1.3, 3.8.1.9), encoded by MetaCyc_GHLY_942_MONOMER. KEGG R05287.

Subsystem: Chloroalkane and chloroalkene degradation